# Biosynthesis of secondary metabolites - Escherichia coli O6:K15:H31 536 (UPEC) (part 1 of 3)
KEGG pathway ecp01110
Organism: Escherichia coli O6:K15:H31 536 (UPEC) (Prokaryotes > Bacteria > Enterobacteria > Escherichia)
Derived from the reference map by orthology, which does not show that the pathway is active here.
Class: Pathway map

Heme biosynthesis, plants and bacteria, glutamate => heme (module M00121, complete in this genome):
(1) L-Glutamate <=> L-Glutamyl-tRNA(Glu). tRNA(Glu) + L-Glutamate + ATP <=> L-Glutamyl-tRNA(Glu) + Diphosphate + AMP (R05578, EC 6.1.1.17). Catalysed by glutamyl-tRNA synthetase: ECP_2422.
(2) L-Glutamyl-tRNA(Glu) <=> (S)-4-Amino-5-oxopentanoate. L-Glutamyl-tRNA(Glu) + NADPH + H+ <=> (S)-4-Amino-5-oxopentanoate + tRNA(Glu) + NADP+ (R04109, EC 1.2.1.70). Catalysed by glutamyl-tRNA reductase: ECP_1258.
(3) (S)-4-Amino-5-oxopentanoate <=> 5-Aminolevulinate. 5-Aminolevulinate <=> (S)-4-Amino-5-oxopentanoate (R02272, EC 5.4.3.8). Catalysed by glutamate-1-semialdehyde 2,1-aminomutase: ECP_0164.
(4) 5-Aminolevulinate <=> Porphobilinogen. 2 5-Aminolevulinate <=> Porphobilinogen + 2 H2O (R00036, EC 4.2.1.24). Catalysed by porphobilinogen synthase: ECP_0432.
(5) Porphobilinogen <=> Hydroxymethylbilane. 4 Porphobilinogen + H2O <=> Hydroxymethylbilane + 4 Ammonia (R00084, EC 2.5.1.61). Catalysed by hydroxymethylbilane synthase: ECP_3997.
(6) Hydroxymethylbilane <=> Uroporphyrinogen III. Hydroxymethylbilane <=> Uroporphyrinogen III + H2O (R03165, EC 4.2.1.75). Catalysed by uroporphyrinogen-III synthase: ECP_3996.
(7) Uroporphyrinogen III <=> Coproporphyrinogen III. Uroporphyrinogen III <=> Coproporphyrinogen III + 4 CO2 (R03197, EC 4.1.1.37). Catalysed by uroporphyrinogen decarboxylase: ECP_4210.
(8) Coproporphyrinogen III <=> Protoporphyrinogen IX. Coproporphyrinogen III + Oxygen <=> Protoporphyrinogen IX + 2 CO2 + 2 H2O (R03220, EC 1.3.3.3). Catalysed by coproporphyrinogen III oxidase: ECP_2457. Alternatively: Coproporphyrinogen III + 2 S-Adenosyl-L-methionine <=> Protoporphyrinogen IX + 2 CO2 + 2 L-Methionine + 2 5'-Deoxyadenosine (R06895, EC 1.3.98.3). Catalysed by oxygen-independent coproporphyrinogen III oxidase: ECP_4077.
(9) Protoporphyrinogen IX <=> Protoporphyrin. Protoporphyrinogen IX + 3 Quinone <=> Protoporphyrin + 3 Hydroquinone (R09489, EC 1.3.5.3). Catalysed by menaquinone-dependent protoporphyrinogen oxidase: ECP_4063.
(10) Protoporphyrin <=> Heme. Protoporphyrin + Fe2+ <=> Heme + 2 H+ (R00310, EC 4.98.1.1). Catalysed by protoporphyrin/coproporphyrin ferrochelatase: ECP_0536.

Valine/isoleucine biosynthesis, pyruvate => valine / 2-oxobutanoate => isoleucine (module M00019, complete in this genome):
(1) Pyruvate <=> (S)-2-Acetolactate. (S)-2-Acetolactate + CO2 <=> 2 Pyruvate (R00226, EC 2.2.1.6). Catalysed by acetolactate synthase I/II/III large subunit: ECP_0079, ECP_3878, ECP_3962; acetolactate synthase I/III small subunit: ECP_0080, ECP_3877.
(2) (S)-2-Acetolactate <=> 3-Hydroxy-3-methyl-2-oxobutanoic acid (R05071, EC 1.1.1.86). Catalysed by ketol-acid reductoisomerase: ECP_3967.
(3) 3-Hydroxy-3-methyl-2-oxobutanoic acid <=> (R)-2,3-Dihydroxy-3-methylbutanoate. (R)-2,3-Dihydroxy-3-methylbutanoate + NADP+ <=> 3-Hydroxy-3-methyl-2-oxobutanoic acid + NADPH + H+ (R04440, EC 1.1.1.86). Catalysed by ketol-acid reductoisomerase: ECP_3967.
* Alternative to steps 2-3: (S)-2-Acetolactate => (R)-2,3-Dihydroxy-3-methylbutanoate. (R)-2,3-Dihydroxy-3-methylbutanoate + NADP+ <=> (S)-2-Acetolactate + NADPH + H+ (R04439, EC 1.1.1.86). Catalysed by ketol-acid reductoisomerase: ECP_3967.
(4) (R)-2,3-Dihydroxy-3-methylbutanoate <=> 3-Methyl-2-oxobutanoic acid. (R)-2,3-Dihydroxy-3-methylbutanoate <=> 3-Methyl-2-oxobutanoic acid + H2O (R04441, EC 4.2.1.9). Catalysed by dihydroxy-acid dehydratase: ECP_3964.
(5) 3-Methyl-2-oxobutanoic acid <=> L-Valine. L-Valine + 2-Oxoglutarate <=> 3-Methyl-2-oxobutanoic acid + L-Glutamate (R01214, EC 2.6.1.42). Catalysed by branched-chain amino acid aminotransferase: ECP_3963.
(6) New starting compound: 2-Oxobutanoate <=> (S)-2-Aceto-2-hydroxybutanoate. Pyruvate + 2-Oxobutanoate <=> (S)-2-Aceto-2-hydroxybutanoate + CO2 (R08648, EC 2.2.1.6). Catalysed by acetolactate synthase I/II/III large subunit: ECP_0079, ECP_3878, ECP_3962; acetolactate synthase I/III small subunit: ECP_0080, ECP_3877.
(7) (S)-2-Aceto-2-hydroxybutanoate <=> (R)-3-Hydroxy-3-methyl-2-oxopentanoate (R05069, EC 1.1.1.86). Catalysed by ketol-acid reductoisomerase: ECP_3967.
(8) (R)-3-Hydroxy-3-methyl-2-oxopentanoate <=> (R)-2,3-Dihydroxy-3-methylpentanoate. (R)-2,3-Dihydroxy-3-methylpentanoate + NADP+ <=> (R)-3-Hydroxy-3-methyl-2-oxopentanoate + NADPH + H+ (R05068, EC 1.1.1.86). Catalysed by ketol-acid reductoisomerase: ECP_3967.
(9) (R)-2,3-Dihydroxy-3-methylpentanoate <=> (S)-3-Methyl-2-oxopentanoic acid. (R)-2,3-Dihydroxy-3-methylpentanoate <=> (S)-3-Methyl-2-oxopentanoic acid + H2O (R05070, EC 4.2.1.9). Catalysed by dihydroxy-acid dehydratase: ECP_3964.
(10) (S)-3-Methyl-2-oxopentanoic acid <=> L-Isoleucine. L-Isoleucine + 2-Oxoglutarate <=> (S)-3-Methyl-2-oxopentanoic acid + L-Glutamate (R02199, EC 2.6.1.42). Catalysed by branched-chain amino acid aminotransferase: ECP_3963.

Histidine biosynthesis, PRPP => histidine (module M00026, complete in this genome):
(1) 5-Phospho-alpha-D-ribose 1-diphosphate <=> 1-(5-Phospho-D-ribosyl)-ATP. 1-(5-Phospho-D-ribosyl)-ATP + Diphosphate <=> ATP + 5-Phospho-alpha-D-ribose 1-diphosphate (R01071, EC 2.4.2.17). Catalysed by ATP phosphoribosyltransferase: ECP_2062.
(2) 1-(5-Phospho-D-ribosyl)-ATP <=> Phosphoribosyl-AMP. 1-(5-Phospho-D-ribosyl)-ATP + H2O <=> Phosphoribosyl-AMP + Diphosphate (R04035, EC 3.6.1.31). Catalysed by phosphoribosyl-AMP cyclohydrolase / phosphoribosyl-ATP pyrophosphohydrolase: ECP_2069.
(3) Phosphoribosyl-AMP <=> 5-(5-Phospho-D-ribosylaminoformimino)-1-(5-phosphoribosyl)-imidazole-4-carboxamide. Phosphoribosyl-AMP + H2O <=> 5-(5-Phospho-D-ribosylaminoformimino)-1-(5-phosphoribosyl)-imidazole-4-carboxamide (R04037, EC 3.5.4.19). Catalysed by phosphoribosyl-AMP cyclohydrolase / phosphoribosyl-ATP pyrophosphohydrolase: ECP_2069.
(4) 5-(5-Phospho-D-ribosylaminoformimino)-1-(5-phosphoribosyl)-imidazole-4-carboxamide <=> N-(5'-Phospho-D-1'-ribulosylformimino)-5-amino-1-(5''-phospho-D-ribosyl)-4-imidazolecarboxamide (R04640, EC 5.3.1.16). Catalysed by phosphoribosylformimino-5-aminoimidazole carboxamide ribotide isomerase: ECP_2067.
(5) N-(5'-Phospho-D-1'-ribulosylformimino)-5-amino-1-(5''-phospho-D-ribosyl)-4-imidazolecarboxamide <=> D-erythro-1-(Imidazol-4-yl)glycerol 3-phosphate. N-(5'-Phospho-D-1'-ribulosylformimino)-5-amino-1-(5''-phospho-D-ribosyl)-4-imidazolecarboxamide + L-Glutamine <=> D-erythro-1-(Imidazol-4-yl)glycerol 3-phosphate + 1-(5'-Phosphoribosyl)-5-amino-4-imidazolecarboxamide + L-Glutamate (R04558, EC 4.3.2.10). Catalysed by imidazole glycerol-phosphate synthase subunit HisF: ECP_2068; imidazole glycerol-phosphate synthase subunit HisH: ECP_2066.
(6) D-erythro-1-(Imidazol-4-yl)glycerol 3-phosphate <=> 3-(Imidazol-4-yl)-2-oxopropyl phosphate. D-erythro-1-(Imidazol-4-yl)glycerol 3-phosphate <=> 3-(Imidazol-4-yl)-2-oxopropyl phosphate + H2O (R03457, EC 4.2.1.19). Catalysed by imidazoleglycerol-phosphate dehydratase / histidinol-phosphatase: ECP_2065.
(7) 3-(Imidazol-4-yl)-2-oxopropyl phosphate <=> L-Histidinol phosphate. L-Histidinol phosphate + 2-Oxoglutarate <=> 3-(Imidazol-4-yl)-2-oxopropyl phosphate + L-Glutamate (R03243, EC 2.6.1.9). Catalysed by histidinol-phosphate aminotransferase: ECP_2064.
(8) L-Histidinol phosphate <=> L-Histidinol. L-Histidinol phosphate + H2O <=> L-Histidinol + Orthophosphate (R03013, EC 3.1.3.15). Catalysed by imidazoleglycerol-phosphate dehydratase / histidinol-phosphatase: ECP_2065.
(9) L-Histidinol <=> L-Histidinal. L-Histidinol + NAD+ <=> L-Histidinal + NADH + H+ (R03012, EC 1.1.1.23). Catalysed by histidinol dehydrogenase: ECP_2063.
(10) L-Histidinal <=> L-Histidine. L-Histidinal + H2O + NAD+ <=> L-Histidine + NADH + H+ (R01163, EC 1.1.1.23). Catalysed by histidinol dehydrogenase: ECP_2063.

Riboflavin biosynthesis, plants and bacteria, GTP => riboflavin/FMN/FAD (module M00125, complete in this genome):
(1) GTP <=> 2,5-Diamino-6-(5-phospho-D-ribosylamino)pyrimidin-4(3H)-one. GTP + 4 H2O <=> Formate + 2,5-Diamino-6-(5-phospho-D-ribosylamino)pyrimidin-4(3H)-one + 2 Orthophosphate (R00425, EC 3.5.4.25). Catalysed by GTP cyclohydrolase II: ECP_1330.
(2) 2,5-Diamino-6-(5-phospho-D-ribosylamino)pyrimidin-4(3H)-one <=> 5-Amino-6-(5'-phosphoribosylamino)uracil. 2,5-Diamino-6-(5-phospho-D-ribosylamino)pyrimidin-4(3H)-one + H2O <=> 5-Amino-6-(5'-phosphoribosylamino)uracil + Ammonia (R03459, EC 3.5.4.26). Catalysed by diaminohydroxyphosphoribosylaminopyrimidine deaminase / 5-amino-6-(5-phosphoribosylamino)uracil reductase: ECP_0473.
(3) 5-Amino-6-(5'-phosphoribosylamino)uracil <=> 5-Amino-6-(5'-phospho-D-ribitylamino)uracil. 5-Amino-6-(5'-phospho-D-ribitylamino)uracil + NADP+ <=> 5-Amino-6-(5'-phosphoribosylamino)uracil + NADPH + H+ (R03458, EC 1.1.1.193). Catalysed by diaminohydroxyphosphoribosylaminopyrimidine deaminase / 5-amino-6-(5-phosphoribosylamino)uracil reductase: ECP_0473.
(4) 5-Amino-6-(5'-phospho-D-ribitylamino)uracil <=> 5-Amino-6-(1-D-ribitylamino)uracil. 5-Amino-6-(5'-phospho-D-ribitylamino)uracil + H2O <=> 5-Amino-6-(1-D-ribitylamino)uracil + Orthophosphate (R07280, EC 3.1.3.104). Catalysed by FMN hydrolase / 5-amino-6-(5-phospho-D-ribitylamino)uracil phosphatase: ECP_0858; FMN hydrolase / 5-amino-6-(5-phospho-D-ribitylamino)uracil phosphatase: ECP_4006.
(5) New starting compound: D-Ribulose 5-phosphate <=> L-3,4-Dihydroxybutan-2-one 4-phosphate. D-Ribulose 5-phosphate <=> L-3,4-Dihydroxybutan-2-one 4-phosphate + Formate (R07281, EC 4.1.99.12). Catalysed by 3,4-dihydroxy 2-butanone 4-phosphate synthase: ECP_3136.
(6) 5-Amino-6-(1-D-ribitylamino)uracil + L-3,4-Dihydroxybutan-2-one 4-phosphate <=> 6,7-Dimethyl-8-(D-ribityl)lumazine. 5-Amino-6-(1-D-ribitylamino)uracil + L-3,4-Dihydroxybutan-2-one 4-phosphate <=> 6,7-Dimethyl-8-(D-ribityl)lumazine + 2 H2O + Orthophosphate (R04457, EC 2.5.1.78). Catalysed by 6,7-dimethyl-8-ribityllumazine synthase: ECP_0474.
(7) 6,7-Dimethyl-8-(D-ribityl)lumazine <=> Riboflavin. 2 6,7-Dimethyl-8-(D-ribityl)lumazine <=> Riboflavin + 5-Amino-6-(1-D-ribitylamino)uracil (R00066, EC 2.5.1.9). Catalysed by riboflavin synthase: ECP_1609.
(8) Riboflavin <=> FMN. ATP + Riboflavin <=> ADP + FMN (R00549, EC 2.7.1.26). Catalysed by riboflavin kinase / FMN adenylyltransferase: ECP_0023.
(9) FMN <=> FAD. ATP + FMN <=> Diphosphate + FAD (R00161, EC 2.7.7.2). Catalysed by riboflavin kinase / FMN adenylyltransferase: ECP_0023.

Menaquinone biosynthesis, chorismate (+ polyprenyl-PP) => menaquinol (module M00116, complete in this genome):
(1) Chorismate <=> Isochorismate (R01717, EC 5.4.4.2). Catalysed by isochorismate synthase: ECP_0625; menaquinone-specific isochorismate synthase: ECP_2309.
(2) Isochorismate <=> 2-Succinyl-5-enolpyruvyl-6-hydroxy-3-cyclohexene-1-carboxylate. Isochorismate + 2-Oxoglutarate <=> 2-Succinyl-5-enolpyruvyl-6-hydroxy-3-cyclohexene-1-carboxylate + CO2 (R08165, EC 2.2.1.9). Catalysed by 2-succinyl-5-enolpyruvyl-6-hydroxy-3-cyclohexene-1-carboxylate synthase: ECP_2308.
(3) 2-Succinyl-5-enolpyruvyl-6-hydroxy-3-cyclohexene-1-carboxylate <=> (1R,6R)-6-Hydroxy-2-succinylcyclohexa-2,4-diene-1-carboxylate. 2-Succinyl-5-enolpyruvyl-6-hydroxy-3-cyclohexene-1-carboxylate <=> (1R,6R)-6-Hydroxy-2-succinylcyclohexa-2,4-diene-1-carboxylate + Pyruvate (R08166, EC 4.2.99.20). Catalysed by 2-succinyl-6-hydroxy-2,4-cyclohexadiene-1-carboxylate synthase: ECP_2307.
(4) (1R,6R)-6-Hydroxy-2-succinylcyclohexa-2,4-diene-1-carboxylate <=> 2-Succinylbenzoate. 2-Succinylbenzoate + H2O <=> (1R,6R)-6-Hydroxy-2-succinylcyclohexa-2,4-diene-1-carboxylate (R04031, EC 4.2.1.113). Catalysed by o-succinylbenzoate synthase: ECP_2305.
(5) 2-Succinylbenzoate <=> 2-Succinylbenzoyl-CoA. ATP + 2-Succinylbenzoate + CoA <=> AMP + Diphosphate + 2-Succinylbenzoyl-CoA (R04030, EC 6.2.1.26). Catalysed by o-succinylbenzoate---CoA ligase: ECP_2304.
(6) 2-Succinylbenzoyl-CoA <=> 1,4-Dihydroxy-2-naphthoyl-CoA. 2-Succinylbenzoyl-CoA <=> 1,4-Dihydroxy-2-naphthoyl-CoA + H2O (R07263, EC 4.1.3.36). Catalysed by naphthoate synthase: ECP_2306.
(7) 1,4-Dihydroxy-2-naphthoyl-CoA <=> 1,4-Dihydroxy-2-naphthoate. 1,4-Dihydroxy-2-naphthoyl-CoA + H2O <=> 1,4-Dihydroxy-2-naphthoate + CoA (R07262, EC 3.1.2.28). Catalysed by 1,4-dihydroxy-2-naphthoyl-CoA hydrolase: ECP_1633.
(8) 1,4-Dihydroxy-2-naphthoate + all-trans-Polyprenyl diphosphate <=> Demethylmenaquinol. all-trans-Polyprenyl diphosphate + 1,4-Dihydroxy-2-naphthoate <=> Demethylmenaquinol + Diphosphate + CO2 (R10757, EC 2.5.1.74). Catalysed by 1,4-dihydroxy-2-naphthoate polyprenyltransferase: ECP_4139.
(9) Demethylmenaquinol <=> Menaquinol. Demethylmenaquinol + S-Adenosyl-L-methionine <=> Menaquinol + S-Adenosyl-L-homocysteine (R09736, EC 2.1.1.163). Catalysed by demethylmenaquinone methyltransferase / 2-methoxy-6-polyprenyl-1,4-benzoquinol methylase: ECP_4048.

Ubiquinone biosynthesis, prokaryotes, chorismate (+ polyprenyl-PP) => ubiquinol (module M00117, complete in this genome):
(1) Chorismate <=> 4-Hydroxybenzoate. 4-Hydroxybenzoate + Pyruvate <=> Chorismate (R01302, EC 4.1.3.40). Catalysed by chorismate lyase: ECP_4256.
(2) 4-Hydroxybenzoate + all-trans-Polyprenyl diphosphate <=> 4-Hydroxy-3-polyprenylbenzoate. all-trans-Polyprenyl diphosphate + 4-Hydroxybenzoate <=> 4-Hydroxy-3-polyprenylbenzoate + Diphosphate (R05000, EC 2.5.1.39). Catalysed by 4-hydroxybenzoate polyprenyltransferase: ECP_4257.
(3) 4-Hydroxy-3-polyprenylbenzoate <=> 2-Polyprenylphenol. 2-Polyprenylphenol + CO2 <=> 4-Hydroxy-3-polyprenylbenzoate (R04985, EC 4.1.1.98). Catalysed by 4-hydroxy-3-polyprenylbenzoate decarboxylase: ECP_4056; flavin prenyltransferase: ECP_2350.
(4) 2-Polyprenylphenol <=> 2-Polyprenyl-6-hydroxyphenol. 2-Polyprenylphenol + NADPH + H+ + Oxygen <=> 2-Polyprenyl-6-hydroxyphenol + NADP+ + H2O (R08768, EC 1.14.13.240). Catalysed by 2-polyprenylphenol 6-hydroxylase: ECP_2899.
(5) 2-Polyprenyl-6-hydroxyphenol <=> 2-Polyprenyl-6-methoxyphenol. 2-Polyprenyl-6-hydroxyphenol + S-Adenosyl-L-methionine <=> 2-Polyprenyl-6-methoxyphenol + S-Adenosyl-L-homocysteine (R08769, EC 2.1.1.222). Catalysed by 2-polyprenyl-6-hydroxyphenyl methylase / 3-demethylubiquinone-9 3-methyltransferase: ECP_2275.
(6) 2-Polyprenyl-6-methoxyphenol <=> 2-Methoxy-6-all-trans-polyprenyl-1,4-benzoquinol. 2-Polyprenyl-6-methoxyphenol + Oxygen <=> 2-Methoxy-6-all-trans-polyprenyl-1,4-benzoquinol + H2O (R12658, EC 1.14.13.-). Catalysed by 2-octaprenyl-6-methoxyphenol hydroxylase: ECP_2900.
(7) 2-Methoxy-6-all-trans-polyprenyl-1,4-benzoquinol <=> 5-Methoxy-2-methyl-3-(all-trans-polyprenyl)benzene-1,4-diol. S-Adenosyl-L-methionine + 2-Methoxy-6-all-trans-polyprenyl-1,4-benzoquinol <=> S-Adenosyl-L-homocysteine + 5-Methoxy-2-methyl-3-(all-trans-polyprenyl)benzene-1,4-diol (R09737, EC 2.1.1.201). Catalysed by demethylmenaquinone methyltransferase / 2-methoxy-6-polyprenyl-1,4-benzoquinol methylase: ECP_4048.
(8) 5-Methoxy-2-methyl-3-(all-trans-polyprenyl)benzene-1,4-diol <=> 3-Demethylubiquinol. 5-Methoxy-2-methyl-3-(all-trans-polyprenyl)benzene-1,4-diol + Reduced acceptor + Oxygen <=> 3-Demethylubiquinol + Acceptor + H2O (R12067, EC 1.14.99.60). Catalysed by 3-demethoxyubiquinol 3-hydroxylase: ECP_0685.
(9) 3-Demethylubiquinol <=> Ubiquinol. S-Adenosyl-L-methionine + 3-Demethylubiquinol <=> S-Adenosyl-L-homocysteine + Ubiquinol (R12657, EC 2.1.1.64). Catalysed by 2-polyprenyl-6-hydroxyphenyl methylase / 3-demethylubiquinone-9 3-methyltransferase: ECP_2275.

C5 isoprenoid biosynthesis, non-mevalonate pathway (module M00096, complete in this genome):
(1) D-Glyceraldehyde 3-phosphate + Pyruvate <=> 1-Deoxy-D-xylulose 5-phosphate. Pyruvate + D-Glyceraldehyde 3-phosphate <=> 1-Deoxy-D-xylulose 5-phosphate + CO2 (R05636, EC 2.2.1.7). Catalysed by 1-deoxy-D-xylulose-5-phosphate synthase: ECP_0479.
(2) 1-Deoxy-D-xylulose 5-phosphate <=> 2-C-Methyl-D-erythritol 4-phosphate. 2-C-Methyl-D-erythritol 4-phosphate + NADP+ <=> 1-Deoxy-D-xylulose 5-phosphate + NADPH + H+ (R05688, EC 1.1.1.267). Catalysed by 1-deoxy-D-xylulose-5-phosphate reductoisomerase: ECP_0181.
(3) 2-C-Methyl-D-erythritol 4-phosphate <=> 4-(Cytidine 5'-diphospho)-2-C-methyl-D-erythritol. 2-C-Methyl-D-erythritol 4-phosphate + CTP <=> 4-(Cytidine 5'-diphospho)-2-C-methyl-D-erythritol + Diphosphate (R05633, EC 2.7.7.60). Catalysed by 2-C-methyl-D-erythritol 4-phosphate cytidylyltransferase: ECP_2729.
(4) 4-(Cytidine 5'-diphospho)-2-C-methyl-D-erythritol <=> 2-Phospho-4-(cytidine 5'-diphospho)-2-C-methyl-D-erythritol. 4-(Cytidine 5'-diphospho)-2-C-methyl-D-erythritol + ATP <=> 2-Phospho-4-(cytidine 5'-diphospho)-2-C-methyl-D-erythritol + ADP (R05634, EC 2.7.1.148). Catalysed by 4-diphosphocytidyl-2-C-methyl-D-erythritol kinase: ECP_1256.
(5) 2-Phospho-4-(cytidine 5'-diphospho)-2-C-methyl-D-erythritol <=> 2-C-Methyl-D-erythritol 2,4-cyclodiphosphate. 2-Phospho-4-(cytidine 5'-diphospho)-2-C-methyl-D-erythritol <=> 2-C-Methyl-D-erythritol 2,4-cyclodiphosphate + CMP (R05637, EC 4.6.1.12). Catalysed by 2-C-methyl-D-erythritol 2,4-cyclodiphosphate synthase: ECP_2728.
(6) 2-C-Methyl-D-erythritol 2,4-cyclodiphosphate <=> 1-Hydroxy-2-methyl-2-butenyl 4-diphosphate. 2-C-Methyl-D-erythritol 2,4-cyclodiphosphate + 2 Reduced ferredoxin <=> 1-Hydroxy-2-methyl-2-butenyl 4-diphosphate + H2O + 2 Oxidized ferredoxin (R08689, EC 1.17.7.1). Catalysed by (E)-4-hydroxy-3-methylbut-2-enyl-diphosphate synthase: ECP_2520. Alternatively: 1-Hydroxy-2-methyl-2-butenyl 4-diphosphate + H2O + Oxidized flavodoxin <=> 2-C-Methyl-D-erythritol 2,4-cyclodiphosphate + Reduced flavodoxin (R10859, EC 1.17.7.3). Catalysed by (E)-4-hydroxy-3-methylbut-2-enyl-diphosphate synthase: ECP_2520.
(7) 1-Hydroxy-2-methyl-2-butenyl 4-diphosphate <=> Isopentenyl diphosphate. 1-Hydroxy-2-methyl-2-butenyl 4-diphosphate + 2 Reduced ferredoxin + 2 H+ <=> Isopentenyl diphosphate + 2 Oxidized ferredoxin + H2O (R05884, EC 1.17.7.4). Catalysed by 4-hydroxy-3-methylbut-2-en-1-yl diphosphate reductase: ECP_0027.
(8) Isopentenyl diphosphate <=> Dimethylallyl diphosphate (R01123, EC 5.3.3.2). Catalysed by isopentenyl-diphosphate Delta-isomerase: ECP_2882.

Siroheme biosynthesis, glutamyl-tRNA => siroheme (module M00846, complete in this genome):
(1) L-Glutamyl-tRNA(Glu) <=> (S)-4-Amino-5-oxopentanoate. Reaction R04109 (ECP_1258), as in step 2 of module M00121.
(2) (S)-4-Amino-5-oxopentanoate <=> 5-Aminolevulinate. Reaction R02272 (ECP_0164), as in step 3 of module M00121.
(3) 5-Aminolevulinate <=> Porphobilinogen. Reaction R00036 (ECP_0432), as in step 4 of module M00121.
(4) Porphobilinogen <=> Hydroxymethylbilane. Reaction R00084 (ECP_3997), as in step 5 of module M00121.
(5) Hydroxymethylbilane <=> Uroporphyrinogen III. Reaction R03165 (ECP_3996), as in step 6 of module M00121.
(6) Uroporphyrinogen III <=> Precorrin 2. 2 S-Adenosyl-L-methionine + Uroporphyrinogen III <=> 2 S-Adenosyl-L-homocysteine + Precorrin 2 (R03194, EC 2.1.1.107). Catalysed by uroporphyrin-III C-methyltransferase / precorrin-2 dehydrogenase / sirohydrochlorin ferrochelatase: ECP_3459; uroporphyrin-III C-methyltransferase: ECP_3995.
(7) Precorrin 2 <=> Sirohydrochlorin. Precorrin 2 + NAD+ <=> Sirohydrochlorin + NADH + H+ (R03947, EC 1.3.1.76). Catalysed by uroporphyrin-III C-methyltransferase / precorrin-2 dehydrogenase / sirohydrochlorin ferrochelatase: ECP_3459.
(8) Sirohydrochlorin <=> Siroheme. Siroheme + 2 H+ <=> Fe2+ + Sirohydrochlorin (R02864, EC 4.99.1.4). Catalysed by uroporphyrin-III C-methyltransferase / precorrin-2 dehydrogenase / sirohydrochlorin ferrochelatase: ECP_3459.

Ubiquinone biosynthesis, O2-independent, prokaryotes, chorismate (+ polyprenyl-PP) => ubiquinol (module M00989, complete in this genome):
(1) Chorismate <=> 4-Hydroxybenzoate. Reaction R01302 (ECP_4256), as in step 1 of module M00117.
(2) 4-Hydroxybenzoate + all-trans-Polyprenyl diphosphate <=> 4-Hydroxy-3-polyprenylbenzoate. Reaction R05000 (ECP_4257), as in step 2 of module M00117.
(3) 4-Hydroxy-3-polyprenylbenzoate <=> 2-Polyprenylphenol. Reaction R04985 (ECP_4056, ECP_2350), as in step 3 of module M00117.
(4) 2-Polyprenylphenol <=> 2-Polyprenyl-6-hydroxyphenol. 2-Polyprenylphenol + Prephenate + Acceptor <=> 2-Polyprenyl-6-hydroxyphenol + Phenylpyruvate + CO2 + Reduced acceptor (R13439, EC 1.97.1.15). Catalysed by 2-(all-trans-polyprenyl)phenol 6-hydroxylase (prephenate) UbiU: ECP_3246; 2-(all-trans-polyprenyl)phenol 6-hydroxylase (prephenate) UbiV: ECP_3247.
(5) 2-Polyprenyl-6-hydroxyphenol <=> 2-Polyprenyl-6-methoxyphenol. Reaction R08769 (ECP_2275), as in step 5 of module M00117.
(6) 2-Polyprenyl-6-methoxyphenol <=> 2-Methoxy-6-all-trans-polyprenyl-1,4-benzoquinol. 2-Polyprenyl-6-methoxyphenol + Prephenate + Acceptor <=> 2-Methoxy-6-all-trans-polyprenyl-1,4-benzoquinol + Phenylpyruvate + CO2 + Reduced acceptor (R13440, EC 1.97.1.15). Catalysed by 2-(all-trans-polyprenyl)phenol 6-hydroxylase (prephenate) UbiU: ECP_3246; 2-(all-trans-polyprenyl)phenol 6-hydroxylase (prephenate) UbiV: ECP_3247.
(7) 2-Methoxy-6-all-trans-polyprenyl-1,4-benzoquinol <=> 5-Methoxy-2-methyl-3-(all-trans-polyprenyl)benzene-1,4-diol. Reaction R09737 (ECP_4048), as in step 7 of module M00117.
(8) 5-Methoxy-2-methyl-3-(all-trans-polyprenyl)benzene-1,4-diol <=> 3-Demethylubiquinol. 5-Methoxy-2-methyl-3-(all-trans-polyprenyl)benzene-1,4-diol + Prephenate + Acceptor <=> 3-Demethylubiquinol + Phenylpyruvate + CO2 + Reduced acceptor (R13441, EC 1.97.1.15). Catalysed by 2-(all-trans-polyprenyl)phenol 6-hydroxylase (prephenate) UbiU: ECP_3246; 2-(all-trans-polyprenyl)phenol 6-hydroxylase (prephenate) UbiV: ECP_3247.
(9) 3-Demethylubiquinol <=> Ubiquinol. Reaction R12657 (ECP_2275), as in step 9 of module M00117.

Shikimate pathway, phosphoenolpyruvate + erythrose-4P => chorismate (module M00022, complete in this genome):
(1) Phosphoenolpyruvate + D-Erythrose 4-phosphate <=> 2-Dehydro-3-deoxy-D-arabino-heptonate 7-phosphate. Phosphoenolpyruvate + D-Erythrose 4-phosphate + H2O <=> 2-Dehydro-3-deoxy-D-arabino-heptonate 7-phosphate + Orthophosphate (R01826, EC 2.5.1.54). Catalysed by 3-deoxy-7-phosphoheptulonate synthase: ECP_0281, ECP_0765, ECP_1652, ECP_2602.
(2) 2-Dehydro-3-deoxy-D-arabino-heptonate 7-phosphate <=> 3-Dehydroquinate. 2-Dehydro-3-deoxy-D-arabino-heptonate 7-phosphate <=> 3-Dehydroquinate + Orthophosphate (R03083, EC 4.2.3.4). Catalysed by 3-dehydroquinate synthase: ECP_3475.
(3) 3-Dehydroquinate <=> 3-Dehydroshikimate. 3-Dehydroquinate <=> 3-Dehydroshikimate + H2O (R03084, EC 4.2.1.10). Catalysed by 3-dehydroquinate dehydratase I: ECP_1640.
(4) 3-Dehydroshikimate <=> Shikimate. Shikimate + NADP+ <=> 3-Dehydroshikimate + NADPH + H+ (R02413, EC 1.1.1.25, 1.1.1.282). Catalysed by shikimate dehydrogenase: ECP_3369; quinate/shikimate dehydrogenase: ECP_1639.
(5) Shikimate <=> Shikimate 3-phosphate. ATP + Shikimate <=> ADP + Shikimate 3-phosphate (R02412, EC 2.7.1.71). Catalysed by shikimate kinase: ECP_0447, ECP_3476.
(6) Shikimate 3-phosphate <=> 5-O-(1-Carboxyvinyl)-3-phosphoshikimate. Phosphoenolpyruvate + Shikimate 3-phosphate <=> Orthophosphate + 5-O-(1-Carboxyvinyl)-3-phosphoshikimate (R03460, EC 2.5.1.19). Catalysed by 3-phosphoshikimate 1-carboxyvinyltransferase: ECP_0919.
(7) 5-O-(1-Carboxyvinyl)-3-phosphoshikimate <=> Chorismate. 5-O-(1-Carboxyvinyl)-3-phosphoshikimate <=> Chorismate + Orthophosphate (R01714, EC 4.2.3.5). Catalysed by chorismate synthase: ECP_2368.

Tryptophan biosynthesis, chorismate => tryptophan (module M00023, complete in this genome):
(1) Chorismate <=> Anthranilate. Chorismate + Ammonia <=> Anthranilate + Pyruvate + H2O (R00985, EC 4.1.3.27). Catalysed by anthranilate synthase component I: ECP_1312; anthranilate synthase/phosphoribosyltransferase: ECP_1311. Alternatively: Chorismate + L-Glutamine <=> Anthranilate + Pyruvate + L-Glutamate (R00986, EC 4.1.3.27). Catalysed by anthranilate synthase component I: ECP_1312; anthranilate synthase/phosphoribosyltransferase: ECP_1311.
(2) Anthranilate <=> N-(5-Phospho-D-ribosyl)anthranilate. N-(5-Phospho-D-ribosyl)anthranilate + Diphosphate <=> Anthranilate + 5-Phospho-alpha-D-ribose 1-diphosphate (R01073, EC 2.4.2.18). Catalysed by anthranilate synthase/phosphoribosyltransferase: ECP_1311.
(3) N-(5-Phospho-D-ribosyl)anthranilate <=> 1-(2-Carboxyphenylamino)-1-deoxy-D-ribulose 5-phosphate (R03509, EC 5.3.1.24). Catalysed by indole-3-glycerol phosphate synthase / phosphoribosylanthranilate isomerase: ECP_1310.
(4) 1-(2-Carboxyphenylamino)-1-deoxy-D-ribulose 5-phosphate <=> Indoleglycerol phosphate. 1-(2-Carboxyphenylamino)-1-deoxy-D-ribulose 5-phosphate <=> Indoleglycerol phosphate + CO2 + H2O (R03508, EC 4.1.1.48). Catalysed by indole-3-glycerol phosphate synthase / phosphoribosylanthranilate isomerase: ECP_1310.
(5) Indoleglycerol phosphate <=> L-Tryptophan. L-Serine + Indoleglycerol phosphate <=> L-Tryptophan + D-Glyceraldehyde 3-phosphate + H2O (R02722, EC 4.2.1.20). Catalysed by tryptophan synthase alpha chain: ECP_1308; tryptophan synthase beta chain: ECP_1309.

Glyoxylate cycle (module M00012, complete in this genome):
(1) Acetyl-CoA + Oxaloacetate <=> Citrate. Citrate + CoA <=> Acetyl-CoA + H2O + Oxaloacetate (R00351, EC 2.3.3.1, 2.3.3.5). Catalysed by citrate synthase: ECP_0731; 2-methylcitrate synthase: ECP_0408.
(2) Citrate <=> cis-Aconitate. Citrate <=> cis-Aconitate + H2O (R01325, EC 4.2.1.3). Catalysed by aconitate hydratase: ECP_0784, ECP_1329; aconitate hydratase 2 / 2-methylisocitrate dehydratase: ECP_0125.
(3) cis-Aconitate <=> Isocitrate. Isocitrate <=> cis-Aconitate + H2O (R01900, EC 4.2.1.3). Catalysed by aconitate hydratase: ECP_0784, ECP_1329; aconitate hydratase 2 / 2-methylisocitrate dehydratase: ECP_0125.
(4) Isocitrate <=> Glyoxylate. Isocitrate <=> Succinate + Glyoxylate (R00479, EC 4.1.3.1). Catalysed by isocitrate/methylisocitrate lyase: ECP_4225.
(5) Acetyl-CoA + Glyoxylate <=> (S)-Malate. (S)-Malate + CoA <=> Acetyl-CoA + H2O + Glyoxylate (R00472, EC 2.3.3.9). Catalysed by malate synthase: ECP_3053, ECP_4224.
(6) (S)-Malate <=> Oxaloacetate. (S)-Malate + NAD+ <=> Oxaloacetate + NADH + H+ (R00342, EC 1.1.1.37). Catalysed by malate dehydrogenase: ECP_3319.

Threonine biosynthesis, aspartate => homoserine => threonine (module M00018, complete in this genome):
(1) L-Aspartate <=> 4-Phospho-L-aspartate. ATP + L-Aspartate <=> ADP + 4-Phospho-L-aspartate (R00480, EC 2.7.2.4). Catalysed by aspartate kinase: ECP_4242; bifunctional aspartokinase / homoserine dehydrogenase 1: ECP_0002; bifunctional aspartokinase / homoserine dehydrogenase 2: ECP_4149.
(2) 4-Phospho-L-aspartate <=> L-Aspartate 4-semialdehyde. L-Aspartate 4-semialdehyde + Orthophosphate + NADP+ <=> 4-Phospho-L-aspartate + NADPH + H+ (R02291, EC 1.2.1.11). Catalysed by aspartate-semialdehyde dehydrogenase: ECP_3527.
(3) L-Aspartate 4-semialdehyde <=> L-Homoserine. L-Homoserine + NAD+ <=> L-Aspartate 4-semialdehyde + NADH + H+ (R01773, EC 1.1.1.3). Catalysed by bifunctional aspartokinase / homoserine dehydrogenase 1: ECP_0002; bifunctional aspartokinase / homoserine dehydrogenase 2: ECP_4149. Alternatively: L-Homoserine + NADP+ <=> L-Aspartate 4-semialdehyde + NADPH + H+ (R01775, EC 1.1.1.3). Catalysed by bifunctional aspartokinase / homoserine dehydrogenase 1: ECP_0002; bifunctional aspartokinase / homoserine dehydrogenase 2: ECP_4149.
(4) L-Homoserine <=> O-Phospho-L-homoserine. ATP + L-Homoserine <=> ADP + O-Phospho-L-homoserine (R01771, EC 2.7.1.39). Catalysed by homoserine kinase: ECP_0003.
(5) O-Phospho-L-homoserine <=> L-Threonine. O-Phospho-L-homoserine + H2O <=> L-Threonine + Orthophosphate (R01466, EC 4.2.3.1). Catalysed by threonine synthase: ECP_0004.

Pantothenate biosynthesis, valine/L-aspartate => pantothenate (module M00119, complete in this genome):
(1) L-Valine <=> 3-Methyl-2-oxobutanoic acid. Reaction R01214 (ECP_3963), as in step 5 of module M00019.
